# Propanoate metabolism - Pseudomonas fluorescens A506
KEGG pathway pfc00640
Organism: Pseudomonas fluorescens A506 (Prokaryotes > Bacteria > other Gammaproteobacteria > Pseudomonas)
The steps and any description are KEGG's general ones. This genome's genes are matched to them by orthology.
Class: Metabolism > Carbohydrate metabolism

Methylcitrate cycle (module M00982, complete in this genome):
Step 1: Oxaloacetate + Propanoyl-CoA <=> 2-Methylcitrate. 2-Methylcitrate + CoA <=> Propanoyl-CoA + Oxaloacetate + H2O (R00931, EC 2.3.3.5). Catalysed by 2-methylcitrate synthase: prpC (PflA506_3934).
Step 2: 2-Methylcitrate => 2-Methyl-trans-aconitate. 2-Methylcitrate <=> 2-Methyl-trans-aconitate + H2O (R11263, EC 4.2.1.117). Catalysed by 2-methylcitrate dehydratase (2-methyl-trans-aconitate forming): acnD (PflA506_3933).
Step 3: 2-Methyl-trans-aconitate <=> (Z)-But-2-ene-1,2,3-tricarboxylate (R11264, EC 5.3.3.-). Catalysed by 2-methylaconitate isomerase: prpF (PflA506_3932).
Alternative to steps 2-3: 2-Methylcitrate => (Z)-But-2-ene-1,2,3-tricarboxylate. 2-Methylcitrate <=> (Z)-But-2-ene-1,2,3-tricarboxylate + H2O (R04424, EC 4.2.1.79). Catalysed by 2-methylcitrate dehydratase: prpD (PflA506_3931).
Step 4: (Z)-But-2-ene-1,2,3-tricarboxylate <=> (2S,3R)-3-Hydroxybutane-1,2,3-tricarboxylate. (2S,3R)-3-Hydroxybutane-1,2,3-tricarboxylate <=> (Z)-But-2-ene-1,2,3-tricarboxylate + H2O (R04425, EC 4.2.1.99). Catalysed by aconitate hydratase 2 / 2-methylisocitrate dehydratase: acnB (PflA506_2542); aconitate hydratase A / 2-methylisocitrate dehydratase: acnA (PflA506_1556).
Step 5: (2S,3R)-3-Hydroxybutane-1,2,3-tricarboxylate <=> Succinate. (2S,3R)-3-Hydroxybutane-1,2,3-tricarboxylate <=> Pyruvate + Succinate (R00409, EC 4.1.3.30). Catalysed by isocitrate/methylisocitrate lyase: aceA (PflA506_3199); methylisocitrate lyase: prpB (PflA506_3935).
Step 6: Succinate => Fumarate. Quinone + Succinate <=> Hydroquinone + Fumarate (R02164, EC 1.3.5.1). Catalysed by succinate dehydrogenase flavoprotein subunit: sdhA (PflA506_1839); succinate dehydrogenase iron-sulfur subunit: sdhB (PflA506_1840); succinate dehydrogenase cytochrome b subunit: sdhC (PflA506_1837); succinate dehydrogenase membrane anchor subunit: sdhD (PflA506_1838).
Step 7: Fumarate => (S)-Malate. (S)-Malate <=> Fumarate + H2O (R01082, EC 4.2.1.2). Catalysed by fumarate hydratase, class I: PflA506_4261; fumarate hydratase, class II: fumC_2 (PflA506_0861), fumC_1 (PflA506_3627).
Step 8: (S)-Malate => Oxaloacetate. (S)-Malate + Quinone <=> Oxaloacetate + Hydroquinone (R00361, EC 1.1.5.4). Catalysed by malate dehydrogenase (quinone): mqo_1 (PflA506_0890), mqo_2 (PflA506_1666).

Further reactions:
Propanoyl-CoA <=> Propenoyl-CoA. Electron-transferring flavoprotein + Propanoyl-CoA <=> Reduced electron-transferring flavoprotein + Propenoyl-CoA (R04432, EC 1.3.8.1). Catalysed by butyryl-CoA dehydrogenase: acdA (PflA506_2696).
Propenoyl-CoA <=> 3-Hydroxypropionyl-CoA. 3-Hydroxypropionyl-CoA <=> Propenoyl-CoA + H2O (R03045, EC 4.2.1.17). Catalysed by enoyl-CoA hydratase: fadB1x (PflA506_2695); 3-hydroxyacyl-CoA dehydrogenase / enoyl-CoA hydratase / 3-hydroxybutyryl-CoA epimerase: PflA506_3966; 3-hydroxyacyl-CoA dehydrogenase / enoyl-CoA hydratase / 3-hydroxybutyryl-CoA epimerase / enoyl-CoA isomerase: fadB (PflA506_1567).
3-Oxopropanoate => Acetyl-CoA. 3-Oxopropanoate + CoA + NAD+ <=> Acetyl-CoA + CO2 + NADH + H+ (R00705, EC 1.2.1.18, 1.2.1.27). Catalysed by malonate-semialdehyde dehydrogenase (acetylating) / methylmalonate-semialdehyde dehydrogenase: mmsA (PflA506_0655), mmsA (PflA506_2224), mmsA (PflA506_4495).
3-Oxopropanoate => Acetyl-CoA. 3-Oxopropanoate + CoA + NADP+ <=> Acetyl-CoA + CO2 + NADPH + H+ (R00706, EC 1.2.1.18). Catalysed by malonate-semialdehyde dehydrogenase (acetylating) / methylmalonate-semialdehyde dehydrogenase: mmsA.
Propanoyl-CoA <=> Propionyladenylate. Propionyladenylate + CoA <=> AMP + Propanoyl-CoA (R00926, EC 6.2.1.1). Catalysed by acetyl-CoA synthetase: PflA506_2699, acsA_1 (PflA506_4079), acsA_2 (PflA506_4537).
Propionyladenylate <=> Propanoate. ATP + Propanoate <=> Diphosphate + Propionyladenylate (R01354, EC 6.2.1.1). Catalysed by acetyl-CoA synthetase: PflA506_2699, acsA_1, acsA_2.
Propanoyl phosphate <=> Propanoyl-CoA. Propanoyl-CoA + Orthophosphate <=> Propanoyl phosphate + CoA (R00921, EC 2.3.1.8). Catalysed by phosphate acetyltransferase: pta (PflA506_0751).
Thiamin diphosphate + 2-Oxobutanoate => 2-(alpha-Hydroxypropyl)thiamine diphosphate. 2-Oxobutanoate + Thiamin diphosphate <=> 2-(alpha-Hydroxypropyl)thiamine diphosphate + CO2 (R10996, EC 1.2.4.4). Catalysed by 2-oxoisovalerate dehydrogenase E1 component subunit alpha: bkdA1 (PflA506_3337); 2-oxoisovalerate dehydrogenase E1 component subunit beta: bkdA2 (PflA506_3338).
2-(alpha-Hydroxypropyl)thiamine diphosphate + Enzyme N6-(lipoyl)lysine <=> Enzyme N6-(S-propyldihydrolipoyl)lysine + Thiamin diphosphate (R10997, EC 1.2.4.4). Catalysed by 2-oxoisovalerate dehydrogenase E1 component subunit alpha: bkdA1; 2-oxoisovalerate dehydrogenase E1 component subunit beta: bkdA2.
Enzyme N6-(S-propyldihydrolipoyl)lysine => Enzyme N6-(dihydrolipoyl)lysine + Propanoyl-CoA. Propanoyl-CoA + Enzyme N6-(dihydrolipoyl)lysine <=> CoA + Enzyme N6-(S-propyldihydrolipoyl)lysine (R10998, EC 2.3.1.168). Catalysed by 2-oxoisovalerate dehydrogenase E2 component (dihydrolipoyl transacylase): bkdB (PflA506_3339).
Enzyme N6-(dihydrolipoyl)lysine => Enzyme N6-(lipoyl)lysine. Enzyme N6-(dihydrolipoyl)lysine + NAD+ <=> Enzyme N6-(lipoyl)lysine + NADH + H+ (R07618, EC 1.8.1.4). Catalysed by dihydrolipoyl dehydrogenase: lpdA (PflA506_1843), bkdC (PflA506_3340).
3-Oxopropanoate <=> beta-Alanine. L-Alanine + 3-Oxopropanoate <=> Pyruvate + beta-Alanine (R00907, EC 2.6.1.18). Catalysed by beta-alanine--pyruvate transaminase: PflA506_0654.
beta-Alanine <=> 3-Oxopropanoate. beta-Alanine + 2-Oxoglutarate <=> 3-Oxopropanoate + L-Glutamate (R00908, EC 2.6.1.19). Catalysed by 4-aminobutyrate aminotransferase / (S)-3-amino-2-methylpropionate transaminase / 5-aminovalerate transaminase: PflA506_1096.
Acetyl-CoA => Malonyl-CoA. ATP + Acetyl-CoA + HCO3- <=> ADP + Orthophosphate + Malonyl-CoA (R00742, EC 6.4.1.2). Catalysed by acetyl-CoA carboxylase, biotin carboxylase subunit: accC_2 (PflA506_0597); acetyl-CoA carboxylase carboxyl transferase subunit alpha: accA (PflA506_1248); acetyl-CoA carboxylase carboxyl transferase subunit beta: accD (PflA506_3500); acetyl-CoA carboxylase biotin carboxyl carrier protein: accB (PflA506_0598).
(S)-Methylmalonate semialdehyde => Propanoyl-CoA. (S)-Methylmalonate semialdehyde + CoA + NAD+ <=> Propanoyl-CoA + CO2 + NADH + H+ (R00935, EC 1.2.1.27). Catalysed by malonate-semialdehyde dehydrogenase (acetylating) / methylmalonate-semialdehyde dehydrogenase: mmsA.
Succinate <=> Succinyl-CoA. ATP + Succinate + CoA <=> ADP + Orthophosphate + Succinyl-CoA (R00405, EC 6.2.1.5). Catalysed by succinyl-CoA synthetase alpha subunit: sucD (PflA506_1845); succinyl-CoA synthetase beta subunit: sucC (PflA506_1844).

Modules complete in this genome:
Methylcitrate cycle (M00982)
